Path2Models BMID000000142210: Pyrimidine metabolism
Organism: Pantoea ananatis (strain AJ13355)
79 reactions and 61 genes.
The model assigns no subsystems; reactions are grouped by the KEGG pathway of their KEGG reaction, so a group may be only a fragment of its pathway. Arrows are two-way because the pipeline did not curate directions.

reaction | equation | compartment | EC | gene rule | PMID
MNXR56029_i: ATP:UMP phosphotransferase | UDP + ADP <=> ATP + UMP(2-) | intracellular | 2.7.4.14, 2.7.4.22, 2.7.4.25, 2.7.4.4 | PAJ_0141 or PAJ_0675 | -
MNXR56037_i: UMP:diphosphate phospho-alpha-D-ribosyltransferase | uracil + 5-phosphoribosyl diphosphate <=> diphosphate(3-) + UMP(2-) | intracellular | 2.4.2.9 | PAJ_2113 | -
MNXR55810_i: Orotidine-5'-phosphate:diphosphate phospho-alpha-D-ribosyl-transferase | orotate + 5-phosphoribosyl diphosphate <=> diphosphate(3-) + orotidine 5'-phosphate(3-) | intracellular | 2.4.2.10 | PAJ_3126 | -
MNXR3967_i: orotidine-5'-phosphate carboxy-lyase (UMP-forming) | H(+) + orotidine 5'-phosphate(3-) <=> CO(2) + UMP(2-) | intracellular | 4.1.1.23 | PAJ_1372 | -
MNXR5306_i: ATP:uridine 5'-phosphotransferase | H(+) + ADP + UMP(2-) <=> uridine + ATP | intracellular | 2.7.1.48 | PAJ_1804 | -
MNXR59210_i: UTP:uridine 5'-phosphotransferase | 2 H(+) + UDP + UMP(2-) <=> UTP (3-) + uridine | intracellular | 2.7.1.48 | PAJ_1804 | -
MNXR56043_i: GTP:uridine 5'-phosphotransferase | H(+) + uridine + GTP <=> H(+) + GDP(2-) + UMP(2-) | intracellular | 2.7.1.48 | PAJ_1804 | -
MNXR55181_i: GTP:cytidine 5'-phosphotransferase | H(+) + cytidine + GTP <=> H(+) + GDP(2-) + CMP | intracellular | 2.7.1.-, 2.7.1.48 | PAJ_1804 | -
MNXR56044_i: ITP:uridine 5'-phosphotransferase | 2 H(+) + UMP(2-) + IDP <=> uridine + ITP(3-) | intracellular | 2.7.1.48 | PAJ_1804 | -
MNXR59209_i: ITP:cytidine 5'-phosphotransferase | 2 H(+) + CMP + IDP <=> cytidine + ITP(3-) | intracellular | 2.7.1.48 | PAJ_1804 | -
MNXR1376_i: ATP:cytidine 5'-phosphotransferase | H(+) + CMP + ADP <=> ATP + cytidine | intracellular | 2.7.1.-, 2.7.1.48, 2.7.1.76 | PAJ_1804 | -
MNXR59163_i: UTP:cytidine 5'-phosphotransferase | 2 H(+) + UDP + CMP <=> UTP (3-) + cytidine | intracellular | 2.7.1.48 | PAJ_1804 | -
MNXR59265_i: dATP:cytidine 5'-phosphotransferase | H(+) + CMP + dADP <=> dATP + cytidine | intracellular | 2.7.1.48 | PAJ_1804 | -
MNXR59318_i: dGTP:cytidine 5'-phosphotransferase | 2 H(+) + CMP + dGDP <=> cytidine + dGTP(3-) | intracellular | 2.7.1.48 | PAJ_1804 | -
MNXR59319_i: dTTP:cytidine 5'-phosphotransferase | 2 H(+) + dTDP + CMP <=> cytidine + dTTP(3-) | intracellular | 2.7.1.48 | PAJ_1804 | -
MNXR59359_i: dCTP:cytidine 5'-phosphotransferase | 2 H(+) + CMP + dCDP <=> cytidine + dCTP(3-) | intracellular | 2.7.1.48 | PAJ_1804 | -
MNXR59360_i: dUTP:cytidine 5'-phosphotransferase | 2 H(+) + CMP + dUDP <=> cytidine + dUTP(3-) | intracellular | 2.7.1.48 | PAJ_1804 | -
MNXR3877_i: Cytidine-5'-monophosphate phosphohydrolase | H2O + CMP <=> cytidine + phosphate | intracellular | 3.1.3.1, 3.1.3.2, 3.1.3.5 | PAJ_0362 or PAJ_1927 or PAJ_2320 or PAJ_3752 | -
MNXR1374_i: Cytidine aminohydrolase | H(+) + H2O + cytidine <=> NH4(+) + uridine | intracellular | 3.5.4.5 | PAJ_1830 | -
MNXR1476_i: CTP aminohydrolase | H(+) + H2O + CTP(3-) <=> UTP (3-) + NH4(+) | intracellular | 3.5.4.13 | PAJ_1803 | -
MNXR1317_i: UTP:ammonia ligase (ADP-forming) | 2 H(+) + CTP(3-) + ADP + phosphate <=> UTP (3-) + NH4(+) + ATP | intracellular | 6.3.4.2 | PAJ_2350 | -
MNXR1306_i: Cytosine aminohydrolase | H(+) + H2O + cytosine <=> NH4(+) + uracil | intracellular | 3.5.4.1 | PAJ_2886 | -
MNXR1475_i: dCTP aminohydrolase | H(+) + H2O + dCTP(3-) <=> NH4(+) + dUTP(3-) | intracellular | 3.5.4.13, 3.5.4.14 | PAJ_1803 | -
MNXR59355_i: dUTP:uridine 5'-phosphotransferase | 2 H(+) + dUDP + UMP(2-) <=> uridine + dUTP(3-) | intracellular | 2.7.1.48 | PAJ_1804 | -
MNXR4651_i: 2'-Deoxyuridine 5'-triphosphate:oxydized-thioredoxin 2'-oxidoreductase | thioredoxin disulfide + H2O + dUTP(3-) <=> UTP (3-) + thioredoxin | intracellular | 1.17.4.2 | PAJ_3622 | -
MNXR55892_i: 2'-Deoxyuridine 5'-diphosphate:oxidized-thioredoxin 2'-oxidoreductase | thioredoxin + UDP <=> thioredoxin disulfide + H2O + dUDP | intracellular | 1.17.4.1 | PAJ_1904 or PAJ_1905 or PAJ_2265 or PAJ_2266 | -
MNXR55763_i: ATP:dUDP phosphotransferase | H(+) + ATP + dUDP <=> dUTP(3-) + ADP | intracellular | 2.7.4.6 | PAJ_2149 | -
MNXR1816_i: dUTP nucleotidohydrolase | H2O + dUTP(3-) <=> H(+) + diphosphate(3-) + dUMP | intracellular | 3.6.1.19, 3.6.1.23 | PAJ_3124 or PAJ_2450 | -
MNXR56041_i: ATP:dUMP phosphotransferase | dUDP + ADP <=> dUMP + ATP | intracellular | 2.7.4.14, 2.7.4.22, 2.7.4.25, 2.7.4.4, 2.7.4.9, 2.7.4.- | PAJ_0834 | -
MNXR1812_i: ATP:deoxyuridine 5'-phosphotransferase | H(+) + dUMP + ADP <=> ATP + 2'-deoxyuridine | intracellular | 2.7.1.21, 2.7.1.76 | PAJ_1412 | -
MNXR1478_i: Deoxycytidine aminohydrolase | H(+) + H2O + 2'-deoxycytidine <=> NH4(+) + 2'-deoxyuridine | intracellular | 3.5.4.14, 3.5.4.5 | PAJ_1830 | -
MNXR1813_i: deoxyuridine:orthophosphate 2-deoxy-D-ribosyltransferase | 2'-deoxyuridine + phosphate <=> uracil + 2-deoxy-alpha-D-ribose 1-phosphate(2-) | intracellular | 2.4.2.1, 2.4.2.2, 2.4.2.23, 2.4.2.4 | PAJ_2545 or PAJ_2547 | -
MNXR5093_i: thymidine:phosphate deoxy-alpha-D-ribosyltransferase | thymidine + phosphate <=> thymine + 2-deoxy-alpha-D-ribose 1-phosphate(2-) | intracellular | 2.4.2.2, 2.4.2.4 | PAJ_2547 | -
MNXR9867_i: 5-Methylcytosine aminohydrolase | H(+) + H2O + 5-methylcytosine <=> NH4(+) + thymine | intracellular | 3.5.4.1 | PAJ_2886 | -
MNXR19160_i: R09983 | H(+) + H2O + (Z)-3-aminoacrylate <=> NH4(+) + 3-oxopropanoate | intracellular | 3.5.1.- | PAJ_p0250 | -
MNXR8993_i: 3-hydroxypropionate:NADP+ oxidoreductase | H(+) + 3-oxopropanoate + NADPH <=> NADP(+) + 3-hydroxypropanoate | intracellular | 1.1.1.-, 1.1.1.298 | PAJ_1297 or PAJ_3256 or PAJ_p0249 | -
MNXR5117_i: NADPH:oxidized-thioredoxin oxidoreductase | H(+) + thioredoxin disulfide + NADPH <=> thioredoxin + NADP(+) | intracellular | 1.6.4.5, 1.8.1.9 | PAJ_0662 | -
MNXR4649_i: 2'-Deoxyuridine 5'-triphosphate:oxydized-thioredoxin 2'-oxidoreductase | thioredoxin + CTP(3-) <=> thioredoxin disulfide + H2O + dCTP(3-) | intracellular | 1.17.4.2 | PAJ_3622 | -
MNXR59354_i: dCTP:uridine 5'-phosphotransferase | 2 H(+) + dCDP + UMP(2-) <=> uridine + dCTP(3-) | intracellular | 2.7.1.48 | PAJ_1804 | -
MNXR55764_i: ATP:dCDP phosphotransferase | H(+) + ATP + dCDP <=> dCTP(3-) + ADP | intracellular | 2.7.4.6 | PAJ_2149 | -
MNXR14584_i: Deoxycytidine triphosphate:DNA deoxynucleotidyltransferase (DNA-directed) | diphosphate(3-) + DNA <=> dCTP(3-) + DNA | intracellular | 2.7.7.7 | PAJ_0154 or PAJ_0176 or PAJ_0354 or PAJ_0449 or PAJ_0835 or PAJ_1499 or PAJ_3158 or PAJ_3250 or PAJ_3643 or PAJ_3750 | -
MNXR14585_i: deoxythymidine triphosphate:DNA deoxynucleotidyltransferase (DNA-directed) | diphosphate(3-) + DNA <=> dTTP(3-) + DNA | intracellular | 2.7.7.7 | PAJ_0154 or PAJ_0176 or PAJ_0354 or PAJ_0449 or PAJ_0835 or PAJ_1499 or PAJ_3158 or PAJ_3250 or PAJ_3643 or PAJ_3750 | -
MNXR59320_i: dTTP:uridine 5'-phosphotransferase | 2 H(+) + dTDP + UMP(2-) <=> uridine + dTTP(3-) | intracellular | 2.7.1.48 | PAJ_1804 | -
MNXR55761_i: ATP:dTDP phosphotransferase | H(+) + dTDP + ATP <=> dTTP(3-) + ADP | intracellular | 2.7.4.6 | PAJ_2149 | -
MNXR59266_i: dATP:uridine 5'-phosphotransferase | H(+) + dADP + UMP(2-) <=> dATP + uridine | intracellular | 2.7.1.48 | PAJ_1804 | -
MNXR59295_i: dGTP:uridine 5'-phosphotransferase | 2 H(+) + dGDP + UMP(2-) <=> uridine + dGTP(3-) | intracellular | 2.7.1.48 | PAJ_1804 | -
MNXR3875_i: Uridine 5'-monophosphate phosphohydrolase | H2O + UMP(2-) <=> uridine + phosphate | intracellular | 3.1.3.1, 3.1.3.2, 3.1.3.25, 3.1.3.31, 3.1.3.5, 3.1.4.16 | PAJ_0362 or PAJ_1927 or PAJ_2320 or PAJ_3752 | -
MNXR4548_i: Uridine:phosphate alpha-D-ribosyltransferase | uridine + phosphate <=> uracil + alpha-D-ribose 1-phosphate(2-) | intracellular | 2.4.2.2, 2.4.2.3 | PAJ_3348 | -
MNXR61268_i: uracil,FMNH2:oxygen oxidoreductase (uracil hydroxylating, ring-opening) | H(+) + (Z)-3-ureidoacrylate peracid + flavin mononucleotide <=> uracil + FMNH2 + dioxygen | intracellular | 1.14.99.46 | PAJ_p0248 or PAJ_p0253 | -
MNXR55890_i: 2'-Deoxycytidine diphosphate:oxidized-thioredoxin 2'-oxidoreductase | thioredoxin + CDP <=> thioredoxin disulfide + H2O + dCDP | intracellular | 1.17.4.1 | PAJ_1904 or PAJ_1905 or PAJ_2265 or PAJ_2266 | -
MNXR55188_i: ATP:dCMP phosphotransferase | dCDP + ADP <=> dCMP(2-) + ATP | intracellular | 2.7.4.14, 2.7.4.25, 2.7.4.- | PAJ_0675 | -
MNXR3876_i: 2'-Deoxycytidine 5'-monophosphate phosphohydrolase | H2O + dCMP(2-) <=> 2'-deoxycytidine + phosphate | intracellular | 3.1.3.-, 3.1.3.5 | PAJ_0362 or PAJ_1927 or PAJ_2320 or PAJ_3752 | -
MNXR55753_i: dCDP nucleotidohydrolase | H2O + dCDP <=> H(+) + dCMP(2-) + phosphate | intracellular | 3.6.1.12, 3.6.1.15, 3.6.1.19, 3.6.1.6, 3.6.1.9 | PAJ_0675 | -
MNXR5095_i: 5,10-Methylenetetrahydrofolate:dUMP C-methyltransferase | (6R)-5,10-methylenetetrahydrofolate + dUMP <=> dTMP + dihydrofolate(2-) | intracellular | 2.1.1.45 | PAJ_2389 | -
MNXR55303_i: ATP:dTMP phosphotransferase | dTDP + ADP <=> dTMP + ATP | intracellular | 2.7.4.12, 2.7.4.9 | PAJ_0834 | -
MNXR3878_i: Thymidylate 5'-phosphohydrolase | H2O + dTMP <=> thymidine + phosphate | intracellular | 3.1.3.35, 3.1.3.5 | PAJ_0362 or PAJ_1927 or PAJ_2320 or PAJ_3752 | -
MNXR5091_i: ATP:thymidine 5'-phosphotransferase | H(+) + dTMP + ADP <=> ATP + thymidine | intracellular | 2.7.1.21 | PAJ_1412 | -
MNXR59158_i: UTP:RNA uridylyltransferase | diphosphate(3-) + A 3'-phosphopolynucleotide <=> UTP (3-) + A 3'-phosphopolynucleotide | intracellular | 2.7.7.48, 2.7.7.52, 2.7.7.6 | PAJ_2821 or PAJ_3140 or PAJ_3376 or PAJ_3377 | -
MNXR59153_i: polyribonucleotide:phosphate uridylyltransferase | UDP + A 3'-phosphopolynucleotide <=> A 3'-phosphopolynucleotide + phosphate | intracellular | 2.7.7.8 | PAJ_3608 | -
MNXR59157_i: CTP:RNA cytidylyltransferase (DNA-directed) | A 3'-phosphopolynucleotide + CTP(3-) <=> diphosphate(3-) + A 3'-phosphopolynucleotide | intracellular | 2.7.7.48, 2.7.7.6 | PAJ_2821 or PAJ_3140 or PAJ_3376 or PAJ_3377 | -
MNXR59155_i: polyribonucleotide:phosphate cytidylyltransferase | CDP + A 3'-phosphopolynucleotide <=> A 3'-phosphopolynucleotide + phosphate | intracellular | 2.7.7.8 | PAJ_3608 | -
MNXR3903_i: Uridine triphosphate pyrophosphohydrolase | H(+) + diphosphate(3-) + UMP(2-) <=> UTP (3-) + H2O | intracellular | 3.1.3.31, 3.1.4.1, 3.6.1.19, 3.6.1.23, 3.6.1.8, 3.6.1.9 | PAJ_2351 or PAJ_2450 | -
MNXR55759_i: ATP:UDP phosphotransferase | H(+) + UDP + ATP <=> UTP (3-) + ADP | intracellular | 2.7.4.6 | PAJ_2149 | -
MNXR32700_i: UTP:L-glutamine amido-ligase (ADP-forming) | 2 H(+) + CTP(3-) + ADP + L-glutamate + phosphate <=> UTP (3-) + H2O + ATP + L-glutamine zwitterion | intracellular | 6.3.4.2 | PAJ_2350 | -
MNXR33037_i: hydrogen-carbonate:L-glutamine amido-ligase (ADP-forming, carbamate-phosphorylating) | H2O + 2 ATP + L-glutamine zwitterion + bicarbonate <=> 2 H(+) + carbamoyl phosphate(2-) + 2 ADP + L-glutamate + phosphate | intracellular | 6.3.5.5 | PAJ_0020 or PAJ_0021 | -
MNXR856_i: carbamoyl-phosphate:L-aspartate carbamoyltransferase | H(+) + N-carbamoyl-L-aspartate(2-) + phosphate <=> carbamoyl phosphate(2-) + L-aspartate(1-) | intracellular | 2.1.3.2 | PAJ_3635 or PAJ_3636 | -
MNXR3899_i: CTP diphosphohydrolase (diphosphate-forming) | H2O + CTP(3-) <=> H(+) + diphosphate(3-) + CMP | intracellular | 3.6.1.-, 3.6.1.19, 3.6.1.8 | PAJ_2351 | -
MNXR39729_i: UDP-glucose glucophosphohydrolase | H2O + UDP-D-glucose(2-) <=> 2 H(+) + UMP(2-) + alpha-D-glucose 1-phosphate(2-) | intracellular | 3.6.1.45, 3.6.1.8, 3.6.1.9 | PAJ_2351 | -
MNXR9364_i: (S)-dihydroorotate:fumarate oxidoreductase | orotate + succinate(2-) <=> (S)-dihydroorotate + fumarate(2-) | intracellular | 1.3.98.1 | PAJ_0704 | -
MNXR1576_i: (S)-dihydroorotate amidohydrolase | H2O + (S)-dihydroorotate <=> H(+) + N-carbamoyl-L-aspartate(2-) | intracellular | 3.5.2.3 | PAJ_0799 or PAJ_2716 | -
MNXR59294_i: (S)-dihydroorotate:quinone oxidoreductase | orotate + a quinol <=> a quinone + (S)-dihydroorotate | intracellular | 1.3.5.2 | PAJ_0704 | -
MNXR5700_i: (S)-dihydroorotate:NAD+ oxidoreductase | H(+) + NADH(2-) + orotate <=> (S)-dihydroorotate + NAD(+) | intracellular | 1.3.1.14, 1.3.3.2, 1.3.99.11 | PAJ_0704 | -
MNXR55760_i: ATP:CDP phosphotransferase | H(+) + CDP + ATP <=> CTP(3-) + ADP | intracellular | 2.7.4.3, 2.7.4.6 | PAJ_2149 | -
MNXR55182_i: ATP:CMP phosphotransferase | CDP + ADP <=> ATP + CMP | intracellular | 2.7.4.14, 2.7.4.25, 2.7.4.3 | PAJ_0675 | -
MNXR34_i: 2',3'-Cyclic UMP 3'-nucleotidohydrolase | H2O + 2',3'-cyclic UMP <=> H(+) + 3'-UMP | intracellular | 3.1.4.16 | PAJ_2745 | -
MNXR35_i: 2',3'-Cyclic CMP 3'-nucleotidohydrolase | H2O + 2',3'-cyclic CMP <=> H(+) + 3'-CMP | intracellular | 3.1.4.16 | PAJ_2745 | -
MNXR19130_i: (Z)-3-ureidoacrylate-peracid amidohydrolase | H2O + (Z)-3-ureidoacrylate peracid <=> H(+) + (Z)-3-aminoperacrylic acid + carbamate | intracellular | 3.5.1.-, 3.5.1.110 | PAJ_p0252 | -
MNXR19159_i: R09982 | (Z)-3-aminoperacrylic acid <=> (Z)-3-aminoacrylate | intracellular | - | PAJ_p0251 | -
MNXR19157_i: Ureidoacrylate amidohydrolase | H2O + (Z)-3-ureidoacrylate <=> H(+) + (Z)-3-aminoacrylate + carbamate | intracellular | 3.5.1.110 | PAJ_p0252 | -